AGORA2 Lactobacillus brevis DSM 20054: Citric acid cycle
Organism: Lactobacillus brevis DSM 20054
6 reactions and 5 genes.
Reactions are grouped by the subsystem they have in other AGORA2 strains.

1. Citrate Lyase, EC 4.1.3.6
   Citrate => Acetate + Oxaloacetate  (cytoplasm)
   Genes: FC61_RS09640 or FC61_RS09645 or FC61_RS09635
   Rhea 10763; KEGG R00362; MetaNetX MNXR96731

2. fumarate reductase, EC 1.3.99.1
   Fumarate + Menaquinol 8 => Menaquinone 8 + Succinate  (cytoplasm)
   MetaNetX MNXR26704

3. fumarate reductase, EC 1.3.99.1
   2-Demethylmenaquinol 8 + Fumarate => 2-Demethylmenaquinone 8 + Succinate  (cytoplasm)
   MetaNetX MNXR69006

4. fumarate reductase, EC 1.3.99.1
   Fumarate + Ubiquinol-8 => Ubiquinone-8 + Succinate  (cytoplasm)

5. Fumarase, EC 4.2.1.2
   Fumarate + H2O <=> L-malate  (cytoplasm)
   Genes: FC61_RS10675
   Rhea 12463; KEGG R01082; MetaNetX MNXR99705

6. malic enzyme (NAD), EC 1.1.1.38
   L-malate + NAD+ => CO2 + NADH + Pyruvate  (cytoplasm)
   Genes: FC61_RS06920
   MetaNetX MNXR3470

Genes: FC61_RS09640, FC61_RS09645, FC61_RS09635, FC61_RS10675, FC61_RS06920